One subsystem of blankName (saezlab/metabo-usecases), a genome-scale metabolic model of an organism or community that the file does not name: 256 reactions and 99 genes (part 2 of 2).

123. MAR01751, EC 1.14.13.15
   3alpha,7alpha,24(S)-trihydroxy-5beta-cholestan-27-al + NADPH + O2 -> 3,7,24THCA + H2O + NADP+  (mitochondria)
   Genes: Cyp27a1
   Evidence: PMID 1708392, 9660774
   MetaNetX MNXR124757

124. MAR01754, EC 6.2.1.7
   ATP + CoA + tetraHCA -> 25(R)TetraHCA-CoA + AMP + PPi  (cytosol)
   Genes: Slc27a2 or Slc27a5
   Evidence: PMID 10479480, 10749848, 11980911
   MetaNetX MNXR124755

125. MAR01756, EC 6.2.1.7
   3,7,24THCA + ATP + CoA -> 3,7,24THCA-CoA + AMP + PPi  (cytosol)
   Genes: Slc27a2 or Slc27a5
   Evidence: PMID 10479480, 10749848, 11980911
   MetaNetX MNXR124752

126. MAR01760, EC 5.1.99.4
   25(R)TetraHCA-CoA -> (24R,25R)3alpha,7alpha,12alpha,24-tetrahydroxy-5beta-cholestanoyl-CoA  (peroxisome)
   Genes: Amacr
   Evidence: PMID 7649182, 11060344, 10655068
   MetaNetX MNXR124758

127. MAR01761, EC 5.1.99.4
   3,7,24THCA-CoA -> (24R,25R)3alpha,7alpha,24-trihydroxy-5beta-cholestanoyl-CoA  (peroxisome)
   Genes: Amacr
   Evidence: PMID 7649182, 11060344, 10655068
   MetaNetX MNXR124756

128. cholesterol,NADPH:oxygen oxidoreductase (5alpha,6alpha-epoxidizing), EC 1.14.13.15
   cholesterol + H+ + NADPH + O2 -> 27-hydroxycholesterol + H2O + NADP+  (mitochondria)
   Genes: Cyp27a1
   Evidence: PMID 1708392
   Rhea 43837, 43836; KEGG R01452; MetaNetX MNXR121070

129. cholest-5-ene-3beta,26-diol,[NADPH---hemoprotein reductase]:oxygen oxidoreductase (7alpha-hydroxylating), EC 1.14.13.100
   27-hydroxycholesterol + H+ + NADPH + O2 -> cholest-5-ene-3beta,7alpha,27-triol + H2O + NADP+  (cytosol)
   Genes: Cyp7b1
   Evidence: PMID 10588945
   Rhea 19041; KEGG R07372; MetaNetX MNXR124727

130. MAR01766, EC 1.1.1.181
   cholest-5-ene-3beta,7alpha,27-triol + NAD+ -> 4-cholesten-7alpha,27-diol-3-one + H+ + NADH  (cytosol)
   Genes: Hsd3b7
   Evidence: PMID 12679481, 11067870
   MetaNetX MNXR124763

131. MAR01767, EC 1.14.13.95
   4-cholesten-7alpha,27-diol-3-one + H+ + NADPH + O2 -> 4-cholesten-7alpha,12alpha,27-triol-3-one + H2O + NADP+  (cytosol)
   Genes: Cyp8b1
   Evidence: PMID 10051404
   MetaNetX MNXR124764

132. MAR01768, EC 1.3.1.3
   4-cholesten-7alpha,12alpha,27-triol-3-one + H+ + NADPH -> 5beta-cholestan-7alpha,12alpha,27-triol-3-one + NADP+  (cytosol)
   Genes: Akr1d1
   Evidence: PMID 7508385
   MetaNetX MNXR124234

133. MAR01770, EC 1.1.1.50
   5beta-cholestan-7alpha,12alpha,27-triol-3-one + H+ + NADPH -> 5beta-cholestane-3alpha,7alpha,12alpha,26-tetrol + NADP+  (cytosol)
   Genes: Akr1c6
   Evidence: PMID 11158055
   MetaNetX MNXR124233

134. MAR01769, EC 1.3.1.3
   4-cholesten-7alpha,27-diol-3-one + H+ + NADPH -> 5beta-cholestan-7alpha,27-diol-3-one + NADP+  (cytosol)
   Genes: Akr1d1
   Evidence: PMID 7508385
   MetaNetX MNXR124235

135. MAR01771, EC 1.1.1.50
   5beta-cholestan-7alpha,27-diol-3-one + H+ + NADPH -> 5beta-cholestane-3alpha,7alpha,26-triol + NADP+  (cytosol)
   Genes: Akr1c6
   Evidence: PMID 11158055
   MetaNetX MNXR124236

136. MAR01684, EC 1.1.1.1
   3alpha,7alpha-dihydroxy-5beta-cholestan-26-al + H+ + NADH <-> 5beta-cholestane-3alpha,7alpha,26-triol + NAD+  (cytosol)
   Genes: Adh1 or Adh4 or Adh5 or Adh6b or Adh7 or Adhfe1
   Evidence: PMID 5487878, 6338006, 6379302
   KEGG R04805; MetaNetX MNXR105375, MNXR109129

137. MAR03216, EC 2.1.1.13
   cholest-5-ene-3beta,7alpha,27-triol + H+ + 2 NADPH + 2 O2 -> 3 H2O + 2 NADP+ + 3beta,7alpha-dihydroxy-5-cholestenoate  (cytosol)
   Evidence: PMID 9660774
   MetaNetX MNXR103705

138. MAR02938
   NADP+ + 3beta,7alpha-dihydroxy-5-cholestenoate <-> H+ + NADPH + 7alpha-hydroxy-3-oxo-4-cholestenoic acid  (cytosol)
   Evidence: PMID 9660774
   MetaNetX MNXR103556

139. MAR01776, EC 1.14.99.38
   cholesterol + H+ + NADPH + O2 -> 25-hydroxycholesterol + H2O + NADP+  (endoplasmic reticulum)
   Genes: Ch25h
   Evidence: PMID 9852097
   Rhea 46133, 46132; MetaNetX MNXR96660

140. cholest-5-ene-3beta,25-diol,[NADPH---hemoprotein reductase]:oxygen oxidoreductase (7alpha-hydroxylating), EC 1.14.13.100
   25-hydroxycholesterol + H+ + NADPH + O2 -> cholest-5-ene-3beta,7alpha,25-triol + H2O + NADP+  (endoplasmic reticulum)
   Genes: Cyp7b1
   Evidence: PMID 10588945
   Rhea 24308; KEGG R07209; MetaNetX MNXR124732

141. cholest-5-ene-3beta,7alpha,25-triol:NAD+ 3-oxidoreductase
   7alpha,25-dihydroxy-4-cholesten-3-one + H+ + NADH <-> cholest-5-ene-3beta,7alpha,25-triol + NAD+  (endoplasmic reticulum)
   Genes: Hsd3b7
   Rhea 47156; KEGG R08723

142. MAR01781, EC 1.14.99.38
   cholesterol + H+ + NADPH + O2 -> 20-hydroxycholesterol + H2O + NADP+  (endoplasmic reticulum)
   Genes: Ch25h
   Evidence: PMID 9852097
   Rhea 46133, 46132; MetaNetX MNXR96660

143. MAR01783, EC 1.1.1.145, 5.3.3.1
   20-hydroxycholesterol + NAD+ -> 7alpha-hydroxycholest-4-en-3-one + H+ + NADH  (endoplasmic reticulum)
   Genes: Hsd3b1 or Hsd3b2 or Hsd3b3 or Hsd3b4 or Hsd3b6 or Hsd3b8 or Hsd3b9
   Evidence: PMID 11067870, 11454857, 10599696, 1401999
   MetaNetX MNXR100731

144. cholesterol 26-hydroxylase, EC 1.14.99.38
   cholesterol + H+ + NADPH + O2 -> 26-hydroxycholesterol + H2O + NADP+  (mitochondria)
   Genes: Ch25h
   Evidence: PMID 9852097
   Rhea 46133, 46132; KEGG R08505; MetaNetX MNXR96660

145. MAR01790, EC 1.14.13.15
   26-hydroxycholesterol + NADP+ <-> 3beta-hydroxy-5-cholestenal + H+ + NADPH  (mitochondria)
   Genes: Cyp27a1
   Evidence: PMID 9660774
   MetaNetX MNXR103554

146. MAR01792, EC 1.14.13.15
   3beta-hydroxy-5-cholestenal + H2O + NADP+ <-> 3beta-hydroxy-5-cholestene-27-oate + 2 H+ + NADPH  (mitochondria)
   Genes: Cyp27a1
   Evidence: PMID 9660774
   MetaNetX MNXR103557

147. MAR01794, EC 1.14.13.15
   3beta-hydroxy-5-cholestene-27-oate + H+ + NADPH + O2 -> 3beta,7alpha-dihydroxy-5-cholestenoate + H2O + NADP+  (mitochondria)
   Genes: Cyp27a1
   Evidence: PMID 9660774
   MetaNetX MNXR103555

148. MAR01796, EC 1.14.13.15
   3beta,7alpha-dihydroxy-5-cholestenoate + NADP+ -> 7alpha-hydroxy-3-oxo-4-cholestenoic acid + H+ + NADPH  (mitochondria)
   Genes: Cyp27a1
   Evidence: PMID 9660774
   MetaNetX MNXR103556

149. cholest-5-ene-3beta,26-diol,[NADPH---hemoprotein reductase]:oxygen oxidoreductase (7alpha-hydroxylating), EC 1.14.13.-
   26-hydroxycholesterol + H+ + NADPH + O2 -> cholest-5-ene-3beta,7alpha,27-triol + H2O + NADP+  (mitochondria)
   Genes: Cyp27a1 or Cyp2e1
   Evidence: PMID 11181760, 11067870, 11454857
   Rhea 19041; KEGG R07372

150. cholest-5-ene-3beta,26-diol,[NADPH---hemoprotein reductase]:oxygen oxidoreductase (7alpha-hydroxylating), EC 1.14.13.15
   cholest-5-ene-3beta,7alpha,27-triol + H+ + 2 NADPH + 2 O2 -> 3beta,7alpha-dihydroxy-5-cholestenoate + 3 H2O + 2 NADP+  (mitochondria)
   Genes: Cyp27a1
   Evidence: PMID 9660774
   Rhea 19041; KEGG R07372; MetaNetX MNXR103705

151. MAR03259, EC 3.5.1.14
   26-hydroxycholesterol + NAD+ <-> H+ + NADH + 7alpha-hydroxycholest-4-en-3-one  (mitochondria)
   MetaNetX MNXR103726

152. Steroid Delta-Isomerase, EC 5.3.3.1
   NAD+ + 20-hydroxycholesterol <-> H+ + NADH + 7alpha-hydroxycholest-4-en-3-one  (mitochondria)
   Genes: Hsd3b1 or Hsd3b2 or Hsd3b3 or Hsd3b4 or Hsd3b6 or Hsd3b8 or Hsd3b9
   Evidence: PMID 10599696, 11067870, 11454857, 1401999
   MetaNetX MNXR103539

153. 3Alpha-Hydroxysteroid 3-Dehydrogenase (Si-Specific), EC 1.1.1.50
   5beta-cholestane-3alpha,7alpha-diol + 2 NADP+ <-> 2 H+ + 2 NADPH + 7alpha-hydroxycholest-4-en-3-one  (mitochondria)
   Evidence: PMID 11454857
   MetaNetX MNXR103545

154. cholesterol 26-hydroxylase, EC 1.14.99.38
   cholesterol + H+ + NADPH + O2 -> 26-hydroxycholesterol + H2O + NADP+  (endoplasmic reticulum)
   Genes: Ch25h
   Evidence: PMID 9852097
   Rhea 46133, 46132; KEGG R08505; MetaNetX MNXR96660

155. MAR01787
   26-hydroxycholesterol + NAD+ -> 7alpha-hydroxycholest-4-en-3-one + H+ + NADH  (endoplasmic reticulum)
   MetaNetX MNXR103726

156. Oxysterol 7Alpha-Hydroxylase
   26-hydroxycholesterol + H+ + NADPH + O2 -> H2O + NADP+ + cholest-5-ene-3beta,7alpha,27-triol  (endoplasmic reticulum)
   Genes: Cyp7b1
   MetaNetX MNXR102296

157. cholesterol 26-hydroxylase, EC 1.14.99.38
   cholesterol + H+ + NADPH + O2 -> 26-hydroxycholesterol + H2O + NADP+  (cytosol)
   Genes: Ch25h
   Evidence: PMID 9852097
   Rhea 46133, 46132; KEGG R08505; MetaNetX MNXR96660

158. cholest-5-ene-3beta,26-diol,[NADPH---hemoprotein reductase]:oxygen oxidoreductase (7alpha-hydroxylating), EC 1.14.13.-
   26-hydroxycholesterol + H+ + NADPH + O2 -> cholest-5-ene-3beta,7alpha,27-triol + H2O + NADP+  (cytosol)
   Genes: Cyp27a1 or Cyp2e1
   Evidence: PMID 11181760, 11067870, 11454857
   Rhea 19041; KEGG R07372; MetaNetX MNXR102296

159. MAR02936, EC 5.3.3.1
   26-hydroxycholesterol + NADP+ <-> H+ + NADPH + 3beta-hydroxy-5-cholestenal  (cytosol)
   Evidence: PMID 9660774
   MetaNetX MNXR103554

160. MAR02939, EC 1.14.13.67
   H2O + NADP+ + 3beta-hydroxy-5-cholestenal <-> 2 H+ + NADPH + 3beta-hydroxy-5-cholestene-27-oate  (cytosol)
   Evidence: PMID 9660774
   MetaNetX MNXR103557

161. MAR02937
   H+ + NADPH + O2 + 3beta-hydroxy-5-cholestene-27-oate -> H2O + NADP+ + 3beta,7alpha-dihydroxy-5-cholestenoate  (cytosol)
   Evidence: PMID 9660774
   MetaNetX MNXR103555

162. MAR01810, EC 1.14.13.67
   5beta-cholestan-3alpha,7alpha,12alpha-triol + H+ + NADPH + O2 -> 5beta-cholestane-3alpha,7alpha,12alpha,25-tetrol + H2O + NADP+  (endoplasmic reticulum)
   Genes: Cyp3a13
   Evidence: PMID 11454857, 9931427, 10706592
   MetaNetX MNXR103541

163. MAR01811, EC 1.14.13.15
   5beta-cholestane-3alpha,7alpha,12alpha,25-tetrol + H+ + NADPH + O2 -> 5beta-cholestane-3alpha,7alpha,12alpha,24s,25-pentol + H2O + NADP+  (endoplasmic reticulum)
   Genes: Cyp27a1
   Evidence: PMID 11454857
   MetaNetX MNXR103543

164. MAR01813, EC 1.1.1.-
   3alpha,7alpha,12alpha,25-tetrahydroxy-5beta-cholestane-24-one + H+ + NADPH <-> 5beta-cholestane-3alpha,7alpha,12alpha,24s,25-pentol + NADP+  (endoplasmic reticulum)
   Genes: Adh5 or Akr1b8 or Akr1c20 or Akr1c6 or Bdh2 or Cbr4 or Ctbp1 or Dhrs2 or Gm5737 or Hsd11b2 or Hsd17b11 or Hsd17b14 or Hsd17b8 or Hsd3b7 or Htatip2 or Mdh1b or Rdh10 or Rdh12 or Rdh13 or Rdh14 or Sdr16c5 or Sdr42e1 or Sdr9c7 or Wwox
   Evidence: PMID 9931427, 10706592
   MetaNetX MNXR103706

165. MAR01815, EC 1.14.13.67
   5beta-cholestane-3alpha,7alpha,12alpha,25-tetrol + H+ + NADPH + O2 -> 5beta-cholestane-3alpha,7alpha,12alpha,23,25-pentol + H2O + NADP+  (endoplasmic reticulum)
   Genes: Cyp3a13
   Evidence: PMID 10706592, 11454857, 9931427
   MetaNetX MNXR103544

166. MAR01817, EC 1.14.13.67
   5beta-cholestane-3alpha,7alpha,12alpha,25-tetrol + H+ + NADPH + O2 -> 5beta-cholestane-3alpha,7alpha,12alpha,24r,25-pentol + H2O + NADP+  (endoplasmic reticulum)
   Genes: Cyp3a13
   Evidence: PMID 11454857, 9931427, 10706592
   MetaNetX MNXR103546

167. MAR01819, EC 1.14.13.67
   5beta-cholestane-3alpha,7alpha,12alpha,25-tetrol + H+ + NADPH + O2 -> 5beta-cholestane-3alpha,7alpha,12alpha,25,27-pentol + H2O + NADP+  (endoplasmic reticulum)
   Genes: Cyp3a13
   Evidence: PMID 11454857, 9931427, 10706592
   MetaNetX MNXR103547

168. MAR01831, EC 1.14.13.17
   cholate + H2O + NADP+ -> 3alpha,12alpha-dihydroxy-5beta-cholanate + H+ + NADPH + O2  (endoplasmic reticulum)
   Genes: Cyp7a1
   Evidence: PMID 12393855, 11344576

169. MAR01833, EC 6.2.1.7
   3alpha,12alpha-dihydroxy-5beta-cholanate + ATP + CoA -> AMP + deoxycholoyl-CoA + PPi  (endoplasmic reticulum)
   Genes: Slc27a2 or Slc27a5
   Evidence: PMID 6639941
   MetaNetX MNXR103707

170. UDP-Glucuronosyltransferase (UGT) ER (deoxycholic acid), EC 2.4.1.17
   3alpha,12alpha-dihydroxy-5beta-cholanate + UDP-glucuronate -> UDP + Deoxycholic acid-24glucuronide, CDA-24G  (endoplasmic reticulum)
   Genes: Ugt2a1 or Ugt2b1
   Evidence: PMID 23756265, 21995321

171. UDP-Glucuronosyltransferase (UGT) ER (deoxycholic acid), EC 2.4.1.17
   3alpha,12alpha-dihydroxy-5beta-cholanate + UDP-glucuronate -> UDP + Deoxycholic acid-3glucuronide, CDA-3G  (endoplasmic reticulum)
   Genes: Ugt2a1 or Ugt2b1
   Evidence: PMID 23756265, 21995321

172. MAR01837, EC 2.3.1.65
   CoA + H+ + taurodeoxycholate <-> deoxycholoyl-CoA + taurine  (peroxisome)
   Genes: Baat
   Evidence: PMID 11980911, 11980911, 10884298
   MetaNetX MNXR103561

173. MAR01842, EC 6.2.1.-, 2.3.1.65
   ATP + lithocholate + taurine -> AMP + H+ + PPi + taurolithocholate  (peroxisome)
   Genes: Baat
   Evidence: PMID 11980911, 11980911

174. lithocholate,[reduced NADPH---hemoprotein reductase]:oxygen oxidoreductase (6alpha-hydroxylating), EC 1.14.13.97
   2 H+ + lithocholate + NADPH + O2 -> H2O + hyodeoxycholate + NADP+  (cytosol)
   Genes: Cyp3a13
   Rhea 23644; KEGG R07206; MetaNetX MNXR110894

175. UDP-Glucuronosyltransferase (UGT) cytosolic (hyodeoxycholic acid), EC 2.4.1.17
   hyodeoxycholate + UDP-glucuronate -> H+ + UDP + Hyodeoxycholic acid-24glucuronide, HDCA-24G  (cytosol)
   Genes: Ugt1a2 or Ugt2a1 or Ugt2a3
   Evidence: PMID 10529008, 8244999, 21995321, 23756265

176. UDP-Glucuronosyltransferase (UGT) cytosolic (hyodeoxycholic acid), EC 2.4.1.17
   hyodeoxycholate + UDP-glucuronate -> H+ + UDP + Hyodeoxycholic acid-6glucuronide, HDCA-6G  (cytosol)
   Genes: Ugt2a1 or Ugt2a3 or Ugt2b1
   Evidence: PMID 10529008, 8244999, 23756265

177. MAR10121, EC 6.2.1.7
   ATP + CoA + hyodeoxycholate -> AMP + H+ + PPi + hyodeoxycholoyl-CoA  (cytosol)

178. MAR10122
   H2O + hyodeoxycholoyl-CoA -> CoA + hyodeoxycholate  (cytosol)

179. MAR10124
   glycine + hyodeoxycholoyl-CoA -> CoA + H+ + glycohyodeoxycholic acid  (cytosol)

180. MAR01839, EC 1.14.13.95
   H+ + lithocholate + NADPH + O2 -> 3alpha,12alpha-dihydroxy-5beta-cholanate + H2O + NADP+  (cytosol)
   Genes: Cyp8b1
   Evidence: PMID 11980911
   MetaNetX MNXR103708

181. MAR01840, EC 1.14.13.95
   H+ + lithocholate + NADPH + O2 -> 3alpha,12alpha-dihydroxy-5beta-cholanate + H2O + NADP+  (endoplasmic reticulum)
   Genes: Cyp8b1
   Evidence: PMID 11980911
   MetaNetX MNXR103708

182. MAR01844, EC 6.2.1.-, 2.3.1.65
   ATP + glycine + lithocholate -> AMP + glycolithocholate + H+ + PPi  (cytosol)
   Genes: Baat
   Evidence: PMID 11980911, 11980911

183. MAR01846, EC 2.8.2.14
   glycolithocholate + PAPS -> H+ + PAP + sulfoglycolithocholate  (cytosol)
   Genes: Sult2a1 or Sult2a2 or Sult2a3 or Sult2a4 or Sult2a5 or Sult2a6 or Sult2a7

184. MAR01845, EC 6.2.1.-, 2.3.1.65
   ATP + glycine + lithocholate -> AMP + glycolithocholate + H+ + PPi  (peroxisome)
   Genes: Baat
   Evidence: PMID 11980911, 11980911

185. L-Cysteine:oxygen oxidoreductase, EC 1.13.11.20
   cysteine + O2 -> 3-sulfinoalanine + 2 H+  (cytosol)
   Genes: Cdo1
   Evidence: PMID 7524679
   Rhea 20442, 20441; KEGG R00893; MetaNetX MNXR96993

186. 3-sulfino-L-alanine carboxy-lyase, EC 4.1.1.15, 4.1.1.29
   3-sulfinoalanine + 2 H+ -> CO2 + hypotaurine  (cytosol)
   Genes: Csad or Gad1 or Gad2
   Evidence: PMID 1516767, 6128735, 6956856
   Rhea 16877; KEGG R02466; MetaNetX MNXR107527, MNXR94978

187. MAR08063
   2 3-sulfinoalanine + 2 H+ + O2 -> 2 L-cysteate  (cytosol)
   MetaNetX MNXR94979

188. 3-sulfo-L-alanine carboxy-lyase (taurine-forming), EC 4.1.1.15, 4.1.1.29
   H+ + L-cysteate -> CO2 + taurine  (cytosol)
   Genes: Csad or Gad1 or Gad2
   Rhea 25222, 25221; KEGG R01682; MetaNetX MNXR101032

189. Cysteamine:oxygen oxidoreductase, EC 1.13.11.19
   cysteamine + O2 -> H+ + hypotaurine  (cytosol)
   Genes: Ado
   Evidence: PMID 17153586, 17581819, 3657558
   Rhea 14410, 14409; KEGG R02467; MetaNetX MNXR107528, MNXR96988

190. MAR08064
   2 3-sulfinoalanine + 2 H+ + O2 -> 2 L-cysteate  (mitochondria)

191. Cytochrome P450, Family 46, Subfamily A, Polypeptide 1
   cholesterol + H+ + NADPH + O2 -> H2O + NADP+ + 24-hydroxycholesterol  (endoplasmic reticulum)
   Genes: Cyp46a1
   MetaNetX MNXR102288

192. Oxysterol 7-Alpha-Hydroxylase, EC 1.14.13.15
   H+ + NADPH + O2 + 24-hydroxycholesterol -> H2O + NADP+ + cholest-5-ene-3beta,7alpha,24(S)-triol  (endoplasmic reticulum)
   Genes: Cyp39a1
   MetaNetX MNXR102283

193. Steroid Delta-Isomerase, EC 5.3.3.1
   NAD+ + 7alpha-hydroxycholesterol <-> 7alpha-hydroxycholest-4-en-3-one + H+ + NADH  (cytosol)
   Evidence: PMID 10599696, 11067870, 11454857, 1401999
   Rhea 11899, 11896; MetaNetX MNXR100731

194. 7alpha-Hydroxy-5beta-cholestan-3-one:NADP+ delta4-oxidoreductase, EC 1.3.1.3, 1.3.99.6
   7alpha-hydroxycholest-4-en-3-one + H+ + NADPH -> 7alpha-hydroxy-5beta-cholestan-3-one + NADP+  (cytosol)
   Genes: Akr1d1
   Evidence: PMID 7508385
   Rhea 46641, 46640; KEGG R04817; MetaNetX MNXR109138, MNXR124222

195. 3alpha,7alpha-Dihydroxy-5beta-cholestane:NADP+ oxidoreductase (B-specific), EC 1.1.1.213, 1.1.1.50
   7alpha-hydroxy-5beta-cholestan-3-one + H+ + NADPH -> 5beta-cholestane-3alpha,7alpha-diol + NADP+  (cytosol)
   Genes: Akr1c20 or Akr1c6
   Evidence: PMID 1554355, 1591235, 3459552
   KEGG R04819; MetaNetX MNXR105378, MNXR109140

196. MAR01681, EC 1.14.13.15
   5beta-cholestane-3alpha,7alpha-diol + H+ + NADPH + O2 -> 5beta-cholestane-3alpha,7alpha,26-triol + H2O + NADP+  (cytosol)
   Genes: Cyp27a1
   Evidence: PMID 1708392, 2019602, 9660774
   MetaNetX MNXR124746

197. MAR02935, EC 1.1.1.1
   5beta-cholestane-3alpha,7alpha-diol + H+ + NADPH + O2 -> H2O + NADP+ + 5beta-cholestane-3alpha,7alpha,27-triol  (cytosol)
   Evidence: PMID 11454857
   MetaNetX MNXR103553

198. MAR02883, EC 1.5.3.11
   NAD+ + 5beta-cholestane-3alpha,7alpha,27-triol <-> 3alpha,7alpha-dihydroxy-5beta-cholestan-26-al + H+ + NADH  (cytosol)
   Evidence: PMID 9660774
   MetaNetX MNXR103540

199. 3alpha,7alpha-Dihydroxy-5beta-cholestan-26-al:NAD+ oxidoreductase, EC 1.2.1.3
   3alpha,7alpha-dihydroxy-5beta-cholestan-26-al + H2O + NAD+ <-> 3alpha,7alpha-dihydroxy-5beta-cholestanate + 2 H+ + NADH  (cytosol)
   Genes: Aldh1b1 or Aldh2 or Aldh3a2 or Aldh7a1 or Aldh9a1
   Evidence: PMID 11182138, 8155713, 9538213
   KEGG R04506; MetaNetX MNXR108934

200. 3alpha,7alpha-dihydroxy-5beta-cholestanate:CoA ligase (AMP-forming), EC 6.2.1.28, 6.2.1.7
   3alpha,7alpha-dihydroxy-5beta-cholestanate + ATP + CoA -> 25(R)DHCA-CoA + AMP + PPi  (cytosol)
   Genes: Slc27a2 or Slc27a5
   Evidence: PMID 10479480, 10749848, 11980911
   KEGG R08738; MetaNetX MNXR124747

201. Propionyl Coenzyme A C2-Trimethyltridecanoyltransferase, EC 2.3.1.154
   25(R)DHCA-CoA + CoA + O2 -> chenodeoxycholoyl-CoA + H2O + propanoyl-CoA  (cytosol)
   Evidence: PMID 10706581
   MetaNetX MNXR103560

202. chenodeoxycholoyl-CoA hydrolase, EC 3.1.2.2
   chenodeoxycholoyl-CoA + H2O -> chenodiol + CoA + H+  (cytosol)
   Genes: Acot1 or Acot2 or Acot4 or Acot6 or Acot7 or Baat
   Evidence: PMID 11673457, 11454857, 10944470, 10817395
   Rhea 31511; KEGG R03974; MetaNetX MNXR103559

203. chenodeoxycholate:CoA ligase (AMP-forming), EC 6.2.1.7
   ATP + chenodiol + CoA -> AMP + chenodeoxycholoyl-CoA + PPi  (cytosol)
   Genes: Slc27a2 or Slc27a5
   Evidence: PMID 10749848, 10884298, 15026425, 438652, 6173037
   Rhea 43764; KEGG R08743; MetaNetX MNXR103559, MNXR105363

204. 3alpha,7alpha-dihydroxy-5beta-cholanoyl-CoA:glycine N-choloyltransferase, EC 2.3.1.65
   chenodeoxycholoyl-CoA + glycine -> CoA + glycochenodeoxycholate  (cytosol)
   Genes: Baat
   Evidence: PMID 12810727, 6884990
   Rhea 49788; KEGG R08744; MetaNetX MNXR96206

205. Glycochenodeoxycholic acid sulfotransferase, EC 2.8.2.14
   glycochenodeoxycholate + PAPS -> H+ + PAP + Glycochenodeoxycholic acid 3-sulfate  (cytosol)
   Genes: Sult2a1 or Sult2a2 or Sult2a3 or Sult2a4 or Sult2a5 or Sult2a6 or Sult2a7
   Evidence: PMID 16949895, 19131563, 25210150

206. MAR01729, EC 2.8.2.14
   chenodiol + PAPS -> H+ + PAP + sulfochenodeoxycholate  (cytosol)
   Genes: Sult2a1 or Sult2a2 or Sult2a3 or Sult2a4 or Sult2a5 or Sult2a6 or Sult2a7
   Evidence: PMID 19131563, 16949895

207. MAR01730, EC 3.1.6.2
   H2O + sulfochenodeoxycholate -> chenodiol + H+ + sulfate  (cytosol)
   Genes: Sts
   Evidence: PMID 1606923, 10049998

208. Formation of 7-Ketolithocholate
   chenodiol + H+ + NADPH + O2 -> 2 H2O + NADP+ + 7-Ketolithocholate  (cytosol)
   Evidence: PMID 11344576, 6631218

209. Formation of Ursodeoxycholate
   H+ + NADPH + 7-Ketolithocholate -> NADP+ + ursodeoxycholate  (cytosol)
   Evidence: PMID 11344576, 6631218

210. Formation of Ursodeoxycholyl Coa
   ATP + CoA + ursodeoxycholate -> AMP + PPi + Ursodeoxycholyl Coenzyme A  (cytosol)
   Evidence: PMID 11344576, 6631218

211. Formation of Glycoursodeoxycholate
   glycine + Ursodeoxycholyl Coenzyme A -> CoA + glycoursodeoxycholate  (cytosol)
   Genes: Baat
   Evidence: PMID 11344576, 6631218

212. Transport of Bile Acid, Glycoursodeoxycholate, Active Transport
   ATP [cytosol] + glycoursodeoxycholate [cytosol] + H2O [cytosol] -> ADP [cytosol] + glycoursodeoxycholate [extracellular] + H+ [cytosol] + Pi [cytosol]
   Genes: Abcb11 or Abcc3
   Evidence: PMID 19498215
   Rhea 50069, 50068

213. Glycoursodeoxycholic acid sulfotransferase, EC 2.8.2.14
   glycoursodeoxycholate + PAPS -> H+ + PAP + Glycoursodeoxycholic acid 3-sulfate  (cytosol)
   Genes: Sult2a1 or Sult2a2 or Sult2a3 or Sult2a4 or Sult2a5 or Sult2a6 or Sult2a7
   Evidence: PMID 16949895, 19131563, 25210150

214. Ursodeoxycholic acid sulfotransferase, EC 2.8.2.14
   PAPS + ursodeoxycholate -> H+ + PAP + Ursodeoxycholic acid 3-sulfate  (cytosol)
   Genes: Sult2a1 or Sult2a2 or Sult2a3 or Sult2a4 or Sult2a5 or Sult2a6 or Sult2a7
   Evidence: PMID 16949895, 19131563, 25210150

215. MAR10128
   ATP + CoA + ursodeoxycholate -> AMP + PPi + ursodeoxycholoyl-CoA  (cytosol)

216. MAR10129
   H2O + ursodeoxycholoyl-CoA -> CoA + H+ + ursodeoxycholate  (cytosol)

217. MAR10131
   glycine + ursodeoxycholoyl-CoA -> CoA + glycoursodeoxycholate  (cytosol)

218. 3-dehydro-chenodehydroxycholic acid formation, EC 1.14.13.97
   chenodiol + H+ + NADPH + O2 -> 2 H2O + NADP+ + 3-Dehydrochenodeoxychollyc acid; 7oxo-3alpha-hydroxy-5beta-cholan-24-oic acid  (cytosol)
   Genes: Cyp3a13
   Evidence: PMID 15708356, 17263554

219. UDP-Glucuronosyltransferase (UGT) cytosolic (chenodeoxycholic acid), EC 2.4.1.17
   chenodiol + UDP-glucuronate -> UDP + Chenodeoxycholic acid-24glucuronide, CDCA-24G  (cytosol)
   Genes: Ugt1a2 or Ugt2a1 or Ugt2a3
   Evidence: PMID 17058234, 23756265, 25210150

220. UDP-Glucuronosyltransferase (UGT) cytosolic (chenodeoxycholic acid), EC 2.4.1.17
   chenodiol + UDP-glucuronate -> UDP + Chenodeoxycholic acid-3glucuronide, CDCA-3G  (cytosol)
   Genes: Ugt2a1 or Ugt2a3 or Ugt2b1
   Evidence: PMID 17058234, 23756265, 25210150, 16749861, 10529008

221. Chenodeoxycholic acid 6alpha-hydroxylase, EC 1.14.13.97
   chenodiol + H+ + NADPH + O2 -> H2O + NADP+ + Hyocholic acid; gamma-Muricholate  (cytosol)
   Genes: Cyp3a13
   Evidence: PMID 10216279, 17263554

222. UDP-Glucuronosyltransferase (UGT) cytosolic (hyocholic acid), EC 2.4.1.17
   UDP-glucuronate + Hyocholic acid; gamma-Muricholate -> UDP + Hyocholic acid-24glucuronide, HCA-24G  (cytosol)
   Genes: Ugt2a1 or Ugt2a3 or Ugt2b1
   Evidence: PMID 10529008, 8244999, 21995321, 23756265

223. UDP-Glucuronosyltransferase (UGT) cytosolic (hyocholic acid), EC 2.4.1.17
   UDP-glucuronate + Hyocholic acid; gamma-Muricholate -> UDP + Hyocholic acid-6glucuronide, HCA-6G  (cytosol)
   Genes: Ugt2b1
   Evidence: PMID 10529008, 8244999, 23756265

224. MAR02889, EC 5.3.3.8
   3alpha,7alpha-dihydroxy-5beta-cholestan-26-al + H2O + NADP+ <-> 3alpha,7alpha-dihydroxy-5beta-cholestanate + 2 H+ + NADPH  (cytosol)
   Evidence: PMID 9660774
   MetaNetX MNXR103542

225. 3alpha,7alpha-Dihydroxy-5beta-cholestane:NAD+ oxidoreductase (B-specific), EC 1.1.1.50
   7alpha-hydroxy-5beta-cholestan-3-one + H+ + NADH -> 5beta-cholestane-3alpha,7alpha-diol + NAD+  (cytosol)
   Genes: Akr1c6
   Evidence: PMID 1554355, 1591235, 3459552
   KEGG R04818; MetaNetX MNXR109139, MNXR95668

226. Propionyl Coenzyme A C2-Trimethyltridecanoyltransferase, EC 2.3.1.154
   CoA + O2 + 25(R)DHCA-CoA <-> H2O + propanoyl-CoA + chenodeoxycholoyl-CoA  (mitochondria)
   Genes: Scp2
   Evidence: PMID 10706581

227. Palmitoyl Coenzyme A Hydrolase, EC 3.1.2.2
   H2O + chenodeoxycholoyl-CoA <-> CoA + H+ + chenodiol  (mitochondria)
   Genes: Acot2 or Acot7
   Evidence: PMID 10817395, 10944470, 11454857, 11673457
   Rhea 31514, 31511; MetaNetX MNXR103559

228. MAR03799, EC 3.1.2.2
   H2O + propanoyl-CoA -> CoA + H+ + propanoate  (mitochondria)
   Genes: Acot1 or Acot10 or Acot2 or Acot4 or Acot6 or Acot7 or Acot9 or Baat
   Evidence: PMID 11013297, 11013297
   Rhea 40104, 40103; MetaNetX MNXR103712

229. MAR03217, EC 1.11.1.7
   NADP+ + 5beta-cholestane-3alpha,7alpha,12alpha,24s,25-pentol <-> H+ + NADPH + 3alpha,7alpha,12alpha,25-tetrahydroxy-5beta-cholestane-24-one  (cytosol)
   Evidence: PMID 10706592, 9931427
   MetaNetX MNXR103706

230. Aldehyde Dehydrogenase (NAD+), EC 1.2.1.3
   3alpha,7alpha,12alpha-trihydroxy-5beta-cholestanate + 2 H+ + NADH <-> H2O + NAD+ + 3alpha,7alpha,12alpha-trihydroxy-5beta-cholestan-27-al  (endoplasmic reticulum)
   Genes: Aldh3a1 or Aldh3a2
   Evidence: PMID 1591235

231. 3-dehydro-lithocholic acid formation, EC 1.14.13.97
   H+ + lithocholate + NADPH + O2 -> 2 H2O + NADP+ + 3-dehydro-Lithocholate  (cytosol)
   Genes: Cyp3a13
   Evidence: PMID 15708356, 17263554

232. UDP-Glucuronosyltransferase (UGT) (cholic acid), EC 2.4.1.17
   cholate + UDP-glucuronate -> UDP + Cholic acid-24glucuronide, CA-24G  (endoplasmic reticulum)
   Genes: Ugt2a1
   Evidence: PMID 10529008, 8244999, 21995321, 23756265

233. UDP-Glucuronosyltransferase (UGT) (chenodeoxycholic acid), EC 2.4.1.17
   chenodiol + UDP-glucuronate -> UDP + Chenodeoxycholic acid-24glucuronide, CDCA-24G  (endoplasmic reticulum)
   Genes: Ugt1a2 or Ugt2a1 or Ugt2a3
   Evidence: PMID 17058234, 23756265, 25210150

234. UDP-Glucuronosyltransferase (UGT) ER (chenodeoxycholic acid), EC 2.4.1.17
   chenodiol + UDP-glucuronate -> UDP + Chenodeoxycholic acid-3glucuronide, CDCA-3G  (endoplasmic reticulum)
   Genes: Ugt2a1 or Ugt2a3 or Ugt2b1
   Evidence: PMID 17058234, 23756265, 25210150, 16749861, 10529008

235. UDP-Glucuronosyltransferase (UGT) (hyocholic acid), EC 2.4.1.17
   UDP-glucuronate + Hyocholic acid; gamma-Muricholate -> UDP + Hyocholic acid-24glucuronide, HCA-24G  (endoplasmic reticulum)
   Genes: Ugt2a1 or Ugt2a3 or Ugt2b1
   Evidence: PMID 10529008, 8244999, 21995321, 23756265

236. UDP-Glucuronosyltransferase (UGT) ER (hyocholic acid), EC 2.4.1.17
   UDP-glucuronate + Hyocholic acid; gamma-Muricholate -> UDP + Hyocholic acid-6glucuronide, HCA-6G  (endoplasmic reticulum)
   Genes: Ugt2b1
   Evidence: PMID 10529008, 8244999, 23756265

237. UDP-Glucuronosyltransferase (UGT) (hyodeoxycholic acid), EC 2.4.1.17
   UDP-glucuronate + hyodeoxycholate -> H+ + UDP + Hyodeoxycholic acid-24glucuronide, HDCA-24G  (endoplasmic reticulum)
   Genes: Ugt1a2 or Ugt2a1 or Ugt2a3
   Evidence: PMID 10529008, 8244999, 21995321, 23756265

238. UDP-Glucuronosyltransferase (UGT) ER (hyodeoxycholic acid), EC 2.4.1.17
   UDP-glucuronate + hyodeoxycholate -> H+ + UDP + Hyodeoxycholic acid-6glucuronide, HDCA-6G  (endoplasmic reticulum)
   Genes: Ugt2a1 or Ugt2a3 or Ugt2b1
   Evidence: PMID 10529008, 8244999, 23756265

239. UDP-Glucuronosyltransferase (UGT) cytosolic (lithocholic acid), EC 2.4.1.17
   lithocholate + UDP-glucuronate -> UDP + Lithocholic acid-24glucuronide, CDCA-24G  (cytosol)
   Genes: Ugt1a2 or Ugt2a1 or Ugt2a3 or Ugt2b1
   Evidence: PMID 17058234, 23756265, 25210150

240. UDP-Glucuronosyltransferase (UGT) ER (lithocholic acid), EC 2.4.1.17
   lithocholate + UDP-glucuronate -> UDP + Lithocholic acid-24glucuronide, CDCA-24G  (endoplasmic reticulum)
   Genes: Ugt1a2 or Ugt2a1 or Ugt2a3 or Ugt2b1
   Evidence: PMID 17058234, 23756265, 25210150

241. UDP-Glucuronosyltransferase (UGT) cytosolic (lithocholic acid), EC 2.4.1.17
   lithocholate + UDP-glucuronate -> UDP + Lithocholic acid-3glucuronide, CDCA-3G  (cytosol)
   Genes: Ugt2a1 or Ugt2a3 or Ugt2b1
   Evidence: PMID 17058234, 23756265, 25210150, 16749861, 10529008, 21995321

242. UDP-Glucuronosyltransferase (UGT) ER (lithocholic acid), EC 2.4.1.17
   lithocholate + UDP-glucuronate -> UDP + Lithocholic acid-3glucuronide, CDCA-3G  (endoplasmic reticulum)
   Genes: Ugt2a1 or Ugt2a3 or Ugt2b1
   Evidence: PMID 17058234, 23756265, 25210150, 16749861, 10529008, 21995321

243. Lithocholic acid sulfotransferase, EC 2.8.2.14
   lithocholate + PAPS -> H+ + PAP + Lithocholic acid 3-sulfate  (cytosol)
   Genes: Sult2a1 or Sult2a2 or Sult2a3 or Sult2a4 or Sult2a5 or Sult2a6 or Sult2a7
   Evidence: PMID 16949895, 19131563, 25210150

244. Taurodeoxycholic acid sulfotransferase, EC 2.8.2.14
   PAPS + taurodeoxycholate -> H+ + PAP + Taurodeoxycholic acid 3-sulfate  (cytosol)
   Genes: Sult2a1 or Sult2a2 or Sult2a3 or Sult2a4 or Sult2a5 or Sult2a6 or Sult2a7
   Evidence: PMID 16949895, 19131563, 25210150

245. MAR10080
   ATP + CoA + alpha-muricholic acid -> AMP + PPi + alpha-muricholoyl-CoA  (cytosol)
   Evidence: PMID 17404808, 19498215

246. MAR10092
   H2O + alpha-muricholoyl-CoA -> CoA + H+ + alpha-muricholic acid  (cytosol)
   Evidence: PMID 12810727, 6884990

247. MAR10094, EC 6.2.1.7
   ATP + CoA + beta-muricholic acid -> AMP + PPi + beta-muricholoyl-CoA  (cytosol)
   Evidence: PMID 12810727, 6884990

248. MAR10095
   H2O + beta-muricholoyl-CoA -> CoA + H+ + beta-muricholic acid  (cytosol)
   Evidence: PMID 12810727, 6884990

249. MAR10097, EC 6.2.1.7
   ATP + CoA + omega-muricholic acid -> AMP + PPi + omega-muricholoyl-CoA  (cytosol)
   Evidence: PMID 12810727, 6884990

250. MAR10098
   H2O + omega-muricholoyl-CoA -> CoA + H+ + omega-muricholic acid  (cytosol)
   Evidence: PMID 12810727, 6884990

251. MAR10105, EC 6.2.1.7
   ATP + CoA + hyocholic acid -> AMP + PPi + hyocholoyl-CoA  (cytosol)
   Evidence: PMID 12810727, 6884990

252. MAR10106
   H2O + hyocholoyl-CoA -> CoA + H+ + hyocholic acid  (cytosol)
   Evidence: PMID 12810727, 6884990

253. MAR10108
   glycine + hyocholoyl-CoA -> CoA + H+ + glycohyocholic acid  (cytosol)
   Evidence: PMID 12810727, 6884990

254. MAR10111, EC 6.2.1.7
   ATP + CoA + dehydrocholic acid -> AMP + PPi + dehydrocholoyl-CoA  (cytosol)
   Evidence: PMID 12810727, 6884990

255. MAR10112
   H2O + dehydrocholoyl-CoA -> CoA + H+ + dehydrocholic acid  (cytosol)
   Evidence: PMID 12810727, 6884990

256. MAR10114
   glycine + dehydrocholoyl-CoA -> CoA + H+ + glycodehydrocholic acid  (cytosol)
   Evidence: PMID 12810727, 6884990

Subsystem: Bile acid biosynthesis